Polaromonas sp. JS666 (ModelSEED/ProjectNotebooks): D-Glutamine and D-glutamate metabolism
Organism: Polaromonas sp. JS666
3 reactions and 3 genes.
The model file names no subsystems; reactions are grouped by the subsystem or pathway that their identifiers have in BiGG, VMH, KEGG or MetaCyc, so a group may be only a fragment of its pathway.

1. L-Glutamate racemase (rxn00193), EC 5.1.1.3
   L-Glutamate <-> D-Glutamate  (cytosol)
   Genes: peg_2560

2. UDP-N-acetylmuramoyl-L-alanine:D-glutamate ligase(ADP-forming) (rxn02008), EC 6.3.2.9
   UDP-N-acetylmuramoyl-L-alanine + ATP + D-Glutamate -> H+ + Phosphate + ADP + UDP-N-acetylmuramoyl-L-alanyl-D-glutamate  (cytosol)
   Genes: peg_3332

3. UDP-N-acetylmuramate:L-alanine ligase (ADP-forming) (rxn02286), EC 6.3.2.8
   UDP-MurNAc + L-Alanine + ATP -> H+ + UDP-N-acetylmuramoyl-L-alanine + Phosphate + ADP  (cytosol)
   Genes: peg_3329